One subsystem of KBase model GCF_001040945.1, a genome-scale metabolic model of Herbaspirillum seropedicae: 8 reactions and 7 genes.
The model file names no subsystems; reactions are grouped by the subsystem or pathway that their identifiers have in BiGG, VMH, KEGG or MetaCyc, so a group may be only a fragment of its pathway.

1. acetyl-CoA:3-methyl-2-oxobutanoate C-acetyltransferase (thioester-hydrolysing, carboxymethyl-forming), EC 2.3.3.13, 4.1.3.12
   H2O + Acetyl-CoA + 3-Methyl-2-oxobutanoate → CoA + H+ + 2-Isopropylmalate  (cytosol)
   Genes: leuA [ACP92_RS17135] and ACP92_RS04675

2. 2-Isopropylmalate hydro-lyase, EC 4.2.1.33
   2-Isopropylmalate ⇌ H2O + 2-Isopropylmaleate  (cytosol)
   Genes: leuD [ACP92_RS16475] or leuC [ACP92_RS16485] or (leuC [ACP92_RS16485] and leuD [ACP92_RS16475])

3. 3-Isopropylmalate hydro-lyase, EC 4.2.1.33
   3-Isopropylmalate ⇌ H2O + 2-Isopropylmaleate  (cytosol)
   Genes: leuD [ACP92_RS16475] or leuC [ACP92_RS16485] or (leuC [ACP92_RS16485] and leuD [ACP92_RS16475])

4. (S)-2-Aceto-2-hydroxybutanoate:NADP+ oxidoreductase (isomerizing), EC 1.1.1.86, 5.4.99.3
   2-Aceto-2-hydroxybutanoate ⇌ (R)-3-Hydroxy-3-methyl-2-oxopentanoate  (cytosol)
   Genes: ilvC [ACP92_RS08625] and ilvC [ACP92_RS18960]

5. (R)-2,3-Dihydroxy-3-methylpentanoate:NADP+ oxidoreductase (isomerizing), EC 1.1.1.86
   NADP + 2,3-Dihydroxy-3-methylvalerate ⇌ NADPH + H+ + (R)-3-Hydroxy-3-methyl-2-oxopentanoate  (cytosol)
   Genes: ilvC [ACP92_RS08625] and ilvC [ACP92_RS18960]

6. 3-Isopropylmalate:NAD+ oxidoreductase, EC 1.1.1.85
   NAD + 3-Isopropylmalate ⇌ NADH + H+ + 2-isopropyl-3-oxosuccinate  (cytosol)
   Genes: leuB [ACP92_RS16470]

7. (R)-2,3-Dihydroxy-3-methylpentanoate hydro-lyase, EC 4.2.1.9
   2,3-Dihydroxy-3-methylvalerate → H2O + 3MOP  (cytosol)
   Genes: ilvD [ACP92_RS02650]

8. (R)-2,3-Dihydroxy-3-methylbutanoate:NADP+ oxidoreductase (isomerizing), EC 1.1.1.86
   NADP + 2,3-Dihydroxy-isovalerate ⇌ NADPH + H+ + 2-Oxo-3-hydroxyisovalerate  (cytosol)
   Genes: ilvC [ACP92_RS08625] and ilvC [ACP92_RS18960]

Subsystem: Valine, leucine and isoleucine biosynthesis